One subsystem of AGORA2 Helicobacter pylori GAMchJs106B, a genome-scale metabolic model of Helicobacter pylori GAMchJs106B, version 2.01: 8 reactions and 12 genes.
Reactions are grouped by the subsystem they have in other AGORA2 strains.

reaction | equation | compartment | EC | gene rule | PMID
ATP:branched-chain-fatty-acid 1-phosphotransferase | ATP + H+ + Isobutyrate, 2-Methylpropanoate ⇌ 2-Methylpropanoyl phosphate + ADP | cytoplasm | - | WP_001966219.1 | -
(S)-Methylmalonyl-CoA hydrolase | H2O + (S)-methylmalonyl-CoA(5-) ⇌ Methylmalonate + CoA + H+ | cytoplasm | - | HMPREF1431_RS06950 | -
3-Oxopropanoate:NADP+ oxidoreductase (decarboxylating, CoA-acetylating) | CoA + 3-oxopropanoate + NADP+ ⇌ H+ + Malonyl-CoA + NADPH | cytoplasm | - | WP_001970972.1 or HMPREF1431_RS04015 | -
Malonyl CoA pyruvate carboxytransferase | Malonyl-CoA + Pyruvate ⇌ Acetyl-CoA + Oxaloacetate | cytoplasm | - | HMPREF1431_RS05810 or WP_001971552.1 | -
S 2 Methyl 3 oxopropanoyl CoA pyruvate carboxyltransferase | (S)-methylmalonyl-CoA(5-) + Pyruvate ⇌ Oxaloacetate + Propanoyl-CoA | cytoplasm | - | HMPREF1431_RS05810 or WP_001971552.1 | -
Phosphate acetyltransferase | phosphate + Propanoyl-CoA → CoA + Propanoyl phosphate | cytoplasm | 2.3.1.8 | HMPREF1431_RS04365 or WP_025449520.1 | -
Propionate kinase | ADP + Propanoyl phosphate ⇌ ATP + Propionate | cytoplasm | 2.7.2.1 | WP_001971106.1 or HMPREF1431_RS04370 | -
Acetate Coenzyme A Ligase (ADP-Forming) | ATP + CoA + Propionate → ADP + phosphate + Propanoyl-CoA | cytoplasm | 6.2.1.13 | (HMPREF1431_RS05610 or WP_001968898.1) and unknown gene | -

Subsystem: Propanoate metabolism